mit1002_rast_omegga.mdl (wosnat/alteromonas_curation_feb2025): Sulfur metabolism
Organism: an organism or community that the file does not name
3 reactions and 4 genes.
The model file names no subsystems; reactions are grouped by the subsystem or pathway that their identifiers have in BiGG, VMH, KEGG or MetaCyc, so a group may be only a fragment of its pathway.

1. thiosulfate:cyanide sulfurtranserase (rxn01416_c0), EC 2.8.1.1
   HCN + H2S2O3 <-> H+ + Sulfite + Thiocyanate  (cytosol)
   Genes: 61_gene

2. 3'-Phospho-5'-adenylyl sulfate 3'-phosphohydrolase (rxn00360_c0), EC 3.1.3.7
   H2O + 3-phosphoadenylylsulfate -> Phosphate + APS  (cytosol)
   Genes: 3872_gene

3. adenosine 3',5'-bisphosphate,sulfite:oxidized-thioredoxin oxidoreductase (3'-phosphoadenosine-5'-phosphosulfate -forming) (rxn05239_c0), EC 1.8.4.8
   3-phosphoadenylylsulfate + trdrd -> Adenosine 3-5-bisphosphate + H+ + Sulfite + trdox  (cytosol)
   Genes: 500_gene and 1266_gene

Genes: 61_gene, 3872_gene, 500_gene, 1266_gene